bacIII-FNE-F8 (celawson87/reverseEcology): Folate biosynthesis
Organism: an organism or community that the file does not name
14 reactions and 12 genes.
The model file names no subsystems; reactions are grouped by the subsystem or pathway that their identifiers have in BiGG, VMH, KEGG or MetaCyc, so a group may be only a fragment of its pathway.

reaction | equation | compartment | EC | gene rule | PMID
rxn00302_c: GTP 7,8-8,9-dihydrolase | H2O + GTP → Formamidopyrimidine nucleoside triphosphate | cytosol | 3.5.4.16 | bacIII-FNE-F8_CDS_9889 or bacIII-FNE-F8_CDS_7957 | -
rxn03419_c: Formamidopyrimidine nucleoside triphosphate 7,8-8,9-dihydrolase | H2O + Formamidopyrimidine nucleoside triphosphate ⇌ Formate + H+ + 2,5-Diaminopyrimidine nucleoside triphosphate | cytosol | 3.5.4.16 | bacIII-FNE-F8_CDS_9889 or bacIII-FNE-F8_CDS_7957 | -
rxn03421_c: GTP 7,8-8,9-dihydrolase | 2,5-Diaminopyrimidine nucleoside triphosphate ⇌ 2,5-Diamino-6-(5'-triphosphoryl-3',4'-trihydroxy-2'-oxopentyl)- amino-4-oxopyrimidine | cytosol | 3.5.4.16 | bacIII-FNE-F8_CDS_9889 or bacIII-FNE-F8_CDS_7957 | -
rxn03174_c: 2-Amino-4-hydroxy-6-(erythro-1,2,3-trihydroxypropyl) | 2,5-Diamino-6-(5'-triphosphoryl-3',4'-trihydroxy-2'-oxopentyl)- amino-4-oxopyrimidine → H2O + 7,8-Dihydroneopterin 3'-triphosphate | cytosol | 3.5.4.16 | bacIII-FNE-F8_CDS_9889 or bacIII-FNE-F8_CDS_7957 | -
rxn02986_c: 2-Amino-4-hydroxy-6-(erythro-1,2,3-trihydroxypropyl) | 7,8-Dihydroneopterin 3'-triphosphate ⇌ H+ + Triphosphate + 6-Pyruvoyltetrahydropterin | cytosol | 4.2.3.12 | bacIII-FNE-F8_CDS_7958 or bacIII-FNE-F8_CDS_8944 | -
rxn03167_c: 2-Amino-4-hydroxy-6-(erythro-1,2,3-trihydroxypropyl) | 3 H2O + 7,8-Dihydroneopterin 3'-triphosphate → 3 Phosphate + 3 H+ + Dihydroneopterin | cytosol | 3.1.3.1 | bacIII-FNE-F8_CDS_9015 | -
rxn02504_c: 2-Amino-4-hydroxy-6-(D-erythro-1,2,3-trihydroxypropyl)-7,8- | Dihydroneopterin ⇌ Glycolaldehyde + 6-hydroxymethyl dihydropterin | cytosol | 4.1.2.25 | bacIII-FNE-F8_CDS_6670 | -
rxn02200_c: 2-Amino-4-hydroxy-6-hydroxymethyl-7,8-dihydropteridine:4- | ABEE + 6-hydroxymethyl dihydropterin ⇌ H2O + Dihydropteroate | cytosol | 2.5.1.15 | bacIII-FNE-F8_CDS_5494 | -
rxn01603_c: 7,8-dihydropteroate:L-glutamate ligase (ADP-forming) | ATP + L-Glutamate + Dihydropteroate → ADP + Phosphate + H+ + Dihydrofolate | cytosol | 6.3.2.12, 6.3.2.17 | bacIII-FNE-F8_CDS_7908 and bacIII-FNE-F8_CDS_7908 | -
rxn02503_c: ATP:2-amino-4-hydroxy-6-hydroxymethyl-7,8-dihydropteridine | ATP + 6-hydroxymethyl dihydropterin ⇌ AMP + 2-Amino-4-hydroxy-6-hydroxymethyl-7-8-dihydropteridinediphosphate | cytosol | 2.7.6.3 | bacIII-FNE-F8_CDS_7386 | -
rxn02201_c: 2-Amino-4-hydroxy-6-hydroxymethyl-7,8-dihydropteridine- | ABEE + 2-Amino-4-hydroxy-6-hydroxymethyl-7-8-dihydropteridinediphosphate → PPi + Dihydropteroate | cytosol | 2.5.1.15 | bacIII-FNE-F8_CDS_5494 | -
rxn01257_c: chorismate:L-glutamine aminotransferase | L-Glutamine + Chorismate ⇌ L-Glutamate + ADC | cytosol | 2.6.1.85 | bacIII-FNE-F8_CDS_8926 or bacIII-FNE-F8_CDS_9687 or bacIII-FNE-F8_CDS_9687 | -
rxn00689_c: Tetrahydrofolate:L-glutamate gamma-ligase (ADP-forming) | ATP + L-Glutamate + Tetrahydrofolate → ADP + Phosphate + H+ + THF-L-glutamate | cytosol | 6.3.2.17 | bacIII-FNE-F8_CDS_7908 and bacIII-FNE-F8_CDS_7908 | -
rxn03841_c: 4-amino-4-deoxychorismate pyruvate-lyase | ADC → Pyruvate + H+ + ABEE | cytosol | 4.1.3.38 | bacIII-FNE-F8_CDS_8927 | -

Genes: bacIII-FNE-F8_CDS_9889, bacIII-FNE-F8_CDS_7957, bacIII-FNE-F8_CDS_8927, bacIII-FNE-F8_CDS_7908, bacIII-FNE-F8_CDS_5494, bacIII-FNE-F8_CDS_7958, bacIII-FNE-F8_CDS_8944, bacIII-FNE-F8_CDS_6670, bacIII-FNE-F8_CDS_7386, bacIII-FNE-F8_CDS_8926, bacIII-FNE-F8_CDS_9687, bacIII-FNE-F8_CDS_9015